A KEGG organism pathway
Organism: Clostridium botulinum BKT015925 (Prokaryotes > Bacteria > Clostridia > Clostridium)
Derived from the reference map by orthology, which does not show that the pathway is active here.

Reaction sequence 1
1) Pantothenate => D-4'-Phosphopantothenate. ATP + Pantothenate <=> ADP + D-4'-Phosphopantothenate (R03018, EC 2.7.1.33). Catalysed by type III pantothenate kinase: CbC4_0167.
2) D-4'-Phosphopantothenate => (R)-4'-Phosphopantothenoyl-L-cysteine. CTP + D-4'-Phosphopantothenate + L-Cysteine <=> CMP + Diphosphate + (R)-4'-Phosphopantothenoyl-L-cysteine (R04231, EC 6.3.2.5). Catalysed by phosphopantothenoylcysteine decarboxylase / phosphopantothenate---cysteine ligase: CbC4_1504.
3) (R)-4'-Phosphopantothenoyl-L-cysteine => Pantetheine 4'-phosphate. (R)-4'-Phosphopantothenoyl-L-cysteine <=> Pantetheine 4'-phosphate + CO2 (R03269, EC 4.1.1.36). Catalysed by phosphopantothenoylcysteine decarboxylase / phosphopantothenate---cysteine ligase: CbC4_1504.
4) Pantetheine 4'-phosphate <=> Dephospho-CoA. ATP + Pantetheine 4'-phosphate <=> Diphosphate + Dephospho-CoA (R03035, EC 2.7.7.3). Catalysed by pantetheine-phosphate adenylyltransferase: coaD (CbC4_1487).
5) Dephospho-CoA => CoA. ATP + Dephospho-CoA <=> ADP + CoA (R00130, EC 2.7.1.24). Catalysed by dephospho-CoA kinase: coaE (CbC4_0865).

Reaction sequence 2 (genes listed for only part of it)
1) L-Valine <=> 3-Methyl-2-oxobutanoic acid. L-Valine + 2-Oxoglutarate <=> 3-Methyl-2-oxobutanoic acid + L-Glutamate (R01214, EC 2.6.1.42). Catalysed by branched-chain amino acid aminotransferase: CbC4_1078, ilvE (CbC4_1932).
2) 3-Methyl-2-oxobutanoic acid => 2-Dehydropantoate. 5,10-Methylenetetrahydrofolate + 3-Methyl-2-oxobutanoic acid + H2O <=> Tetrahydrofolate + 2-Dehydropantoate (R01226, EC 2.1.2.11). Catalysed by 3-methyl-2-oxobutanoate hydroxymethyltransferase: panB (CbC4_0184).
3) 2-Dehydropantoate <=> (R)-Pantoate. Reaction R02472. No gene is listed for this step.
4) New starting compound: L-Aspartate => beta-Alanine. L-Aspartate <=> beta-Alanine + CO2 (R00489, EC 4.1.1.11). Catalysed by aspartate 1-decarboxylase: CbC4_0186.
5) (R)-Pantoate + beta-Alanine => Pantothenate. ATP + (R)-Pantoate + beta-Alanine <=> AMP + Diphosphate + Pantothenate (R02473, EC 6.3.2.1). Catalysed by pantoate--beta-alanine ligase: panC (CbC4_0185).

Further reactions
* CoA + Apo-[acyl-carrier protein] => Acyl-carrier protein + Adenosine 3',5'-bisphosphate. CoA + Apo-[acyl-carrier protein] <=> Adenosine 3',5'-bisphosphate + Acyl-carrier protein (R01625, EC 2.7.8.7). Catalysed by holo-[acyl-carrier protein] synthase: acpS (CbC4_0412).
* 5,6-Dihydrouracil <=> Uracil. 5,6-Dihydrouracil + NAD+ <=> Uracil + NADH + H+ (R00977, EC 1.3.1.1). Catalysed by dihydropyrimidine dehydrogenase (NAD+) subunit PreT: gltA (CbC4_1673); dihydropyrimidine dehydrogenase (NAD+) subunit PreA: CbC4_1672.
* 5,6-Dihydrouracil => 3-Ureidopropionate. 5,6-Dihydrouracil + H2O <=> 3-Ureidopropionate (R02269, EC 3.5.2.2). Catalysed by dihydropyrimidinase: CbC4_0393.
* Pantetheine => Pantetheine 4'-phosphate. ATP + Pantetheine <=> ADP + Pantetheine 4'-phosphate (R02971, EC 2.7.1.33). Catalysed by type III pantothenate kinase: CbC4_0167.
* N-((R)-Pantothenoyl)-L-cysteine => (R)-4'-Phosphopantothenoyl-L-cysteine. ATP + N-((R)-Pantothenoyl)-L-cysteine <=> ADP + (R)-4'-Phosphopantothenoyl-L-cysteine (R04391, EC 2.7.1.33). Catalysed by type III pantothenate kinase: CbC4_0167.

The pathway described above: Pantothenate and CoA biosynthesis - Clostridium botulinum BKT015925
KEGG pathway cbn00770
Class: Metabolism > Metabolism of cofactors and vitamins

Modules complete in this genome
* Coenzyme A biosynthesis, pantothenate => CoA (M00120)
